A KEGG organism pathway
Organism: Burkholderia mallei 2002734299 (Prokaryotes > Bacteria > Betaproteobacteria > Burkholderia)
Genes are placed on KEGG's reference pathway by orthology. The organism may not use every step.

## Reactions
* Feruloyl-CoA => 4-Hydroxy-3-methoxyphenyl-beta-hydroxypropanoyl-CoA. Feruloyl-CoA + H2O <=> 4-Hydroxy-3-methoxyphenyl-beta-hydroxypropanoyl-CoA (R05772, EC 4.1.2.61). Catalysed by feruloyl-CoA hydratase/lyase: BM45_4942.
* 4-Hydroxy-3-methoxyphenyl-beta-hydroxypropanoyl-CoA <=> 4-Hydroxy-3-methoxy-benzaldehyde + Acetyl-CoA (R05773, EC 4.1.2.61). Catalysed by feruloyl-CoA hydratase/lyase: BM45_4942.

## Compounds on the reference map, across all species
Acetyl-CoA; Phosphoenolpyruvate; L-Tryptophan; L-Phenylalanine; Malonyl-CoA; Anthranilate; Benzoate; Cholesterol; p-Coumaroyl-CoA; Chorismate; Prephenate; Caffeoyl-CoA; Feruloyl-CoA; trans-Cinnamate; Shikimate; 2-Methylpropanoyl-CoA; Squalene; 4-Hydroxy-3-methoxy-benzaldehyde; Salicylate; (S)-2,3-Epoxysqualene; Caffeate; Ferulate; Ephedrine; Camptothecin; (+)-(1S,2S)-Pseudoephedrine; N-Methylanthranilate; 3-alpha(S)-Strictosidine; (R)-2-Methylimino-1-phenylpropan-1-ol; N-Acetylanthranilate; Cinchonine; Solanidine; Capsaicin; 4-Hydroxy-3-methoxyphenyl-beta-hydroxypropanoyl-CoA; D-Cathine; Cathinone; Euphol; Hopane-29-acetate; Azadirachtin A; Cucurbitacin B; Cucurbitacin C; Cucurbitacin D; Cucurbitacin E; Cucurbitacin I; Acronycine; Dictamnine; Melicopicine; Peganine; Rutacridone; Skimmianine; Solanine; Tomatidine; Tomatine; Cinchonidine; N-Methylanthraniloyl-CoA; 1,3-Dihydroxy-N-methylacridone; Vanillylamine; 4-Hydroxy-2-quinolone; (-)-Norephedrine; Platydesmine; Pumiloside; Strictosamide; Deoxypumiloside; Cinchoninone; Cinchonamine; Corynantheal; Pyruvophenone; 8-Methyl-6-nonenoic acid; Cucurbitadienol; 11-Oxocucurbitadienol; (6E)-8-Methylnon-6-enoyl-CoA; 19-Hydroxycucurbitadienol; 19,25-Dihydroxycucurbitadienol; Deacetylcucurbitacin C; 11-Carbonyl-20beta-hydroxycucurbitadienol; 11-Carbonyl-2beta,20beta-dihydroxycucurbitadienol; 22-Hydroxycholesterol; 22,26-Dihydroxycholesterol; 16alpha,22,26-Trihydroxycholesterol

The pathway described above: Biosynthesis of various alkaloids - Burkholderia mallei 2002734299
KEGG pathway bmab00996
Class: Metabolism > Biosynthesis of other secondary metabolites

## Related pathways
* Glycolysis / Gluconeogenesis; Steroid biosynthesis; Phenylalanine, tyrosine and tryptophan biosynthesis
